One subsystem of Path2Models BMID000000142515, a genome-scale metabolic model of Hydrogenobacter thermophilus (strain DSM 6534 / IAM 12695 / TK-6): 4 reactions and 7 genes.
The model assigns no subsystems; reactions are grouped by the KEGG pathway of their KEGG reaction, so a group may be only a fragment of its pathway. Arrows are two-way because the pipeline did not curate directions.

- 2 5'-deoxyadenosine + 2 L-methionine zwitterion + Lipoyl-[acp] <-> 2 S-adenosyl-L-methionine + 2 a sulfur acceptor + octanoyl-[acyl-carrier protein] in the intracellular. octanoyl-[acp]:sulfur sulfurtransferase (EC 2.8.1.8), encoded by Hydth_0578 or Hydth_0701. KEGG R07768.
- 2 5'-deoxyadenosine + 2 L-methionine zwitterion + a [lipoyl-carrier protein] N6-lipoyl-L-lysine <-> 2 S-adenosyl-L-methionine + Protein N6-(octanoyl)lysine + 2 a sulfur acceptor in the intracellular. protein N6-(octanoyl)lysine:sulfur sulfurtransferase (EC 2.8.1.8), encoded by Hydth_0578 or Hydth_0701. KEGG R07767.
- AMP + a [lipoyl-carrier protein] N6-lipoyl-L-lysine <-> lipoyl-AMP(1-) + apoprotein in the intracellular. R07771 (EC 2.7.7.63), encoded by Hydth_1042 or Hydth_1263 or Hydth_1591. KEGG R07771.
- H(+) + lipoate + ATP <-> diphosphate(3-) + lipoyl-AMP(1-) in the intracellular. ATP:lipoate adenylyltransferase (EC 2.7.7.63), encoded by Hydth_1042 or Hydth_1263 or Hydth_1591 or MetaCyc_GC72_952_MONOMER or MetaCyc_GC72_1705_MONOMER. KEGG R07770.

Subsystem: Lipoic acid metabolism